Biosynthesis of secondary metabolites - Candidatus Kirkpatrickella diaphorinae (part 2 of 2)
KEGG pathway kdp01110
Organism: Candidatus Kirkpatrickella diaphorinae (Prokaryotes > Bacteria > Alphaproteobacteria > Kirkpatrickella)
Derived from the reference map by orthology, which does not show that the pathway is active here.

## Further reactions
- Acetyl-CoA <=> Malonyl-CoA. ATP + Acetyl-CoA + HCO3- <=> ADP + Orthophosphate + Malonyl-CoA (R00742, EC 6.4.1.2). Catalysed by acetyl-CoA carboxylase, biotin carboxylase subunit: accC (N5W20_06030); acetyl-CoA carboxylase carboxyl transferase subunit alpha: N5W20_05030; acetyl-CoA carboxylase carboxyl transferase subunit beta: accD (N5W20_07680); acetyl-CoA carboxylase biotin carboxyl carrier protein: accB (N5W20_06035).
- Acetate <=> Acetyl-CoA. ATP + Acetate + CoA <=> AMP + Diphosphate + Acetyl-CoA (R00235, EC 6.2.1.1). Catalysed by acetyl-CoA synthetase: acs (N5W20_06105).
- cis-beta-D-Glucosyl-2-hydroxycinnamate <=> cis-2-Hydroxycinnamate. cis-beta-D-Glucosyl-2-hydroxycinnamate + H2O <=> cis-2-Hydroxycinnamate + D-Glucose (R04998, EC 3.2.1.21). Catalysed by beta-glucosidase: N5W20_03740.
- Acetaldehyde <=> Acetate. Acetaldehyde + NADP+ + H2O <=> Acetate + NADPH + H+ (R00711, EC 1.2.1.-). Catalysed by aldehyde dehydrogenase: N5W20_06080.
- Malonyl-CoA <=> Dodecanoyl-[acyl-carrier protein]. Malonyl-CoA + Acetyl-CoA <=> Dodecanoyl-[acyl-carrier protein] (R11671). Catalysed by 3-oxoacyl-[acyl-carrier protein] reductase: fabG (N5W20_01575); enoyl-[acyl-carrier protein] reductase I: fabI (N5W20_04165); [acyl-carrier-protein] S-malonyltransferase: fabD.
- L-Aspartate <=> Oxaloacetate. L-Aspartate + 2-Oxoglutarate <=> Oxaloacetate + L-Glutamate (R00355, EC 2.6.1.1). Catalysed by aspartate aminotransferase: N5W20_01900, N5W20_01905.
- Phosphoenolpyruvate + Glycerone <=> Pyruvate + Glycerone phosphate (R01012, EC 2.7.1.121). Catalysed by phosphoenolpyruvate---glycerone phosphotransferase subunit DhaK: dhaL (N5W20_06180).
- Pyruvate <=> Phosphoenolpyruvate. ATP + Pyruvate <=> ADP + Phosphoenolpyruvate (R00200, EC 2.7.1.40). Catalysed by pyruvate kinase: pyk (N5W20_09435).
- Pyruvate <=> Acetyl-CoA. Pyruvate + CoA + NAD+ <=> Acetyl-CoA + CO2 + NADH + H+ (R00209, EC 1.2.1.104). Catalysed by pyruvate dehydrogenase E1 component subunit alpha: pdhA (N5W20_03225); pyruvate dehydrogenase E1 component subunit beta: N5W20_03220; dihydrolipoyl dehydrogenase: lpdA; pyruvate dehydrogenase E2 component (dihydrolipoyllysine-residue acetyltransferase): N5W20_03215.
- Sinapyl alcohol <=> Syringyl lignin (R03919, EC 1.11.1.21). Catalysed by catalase-peroxidase: katG (N5W20_03730).
- L-Tyrosine <=> 3-(4-Hydroxyphenyl)pyruvate. L-Tyrosine + 2-Oxoglutarate <=> 3-(4-Hydroxyphenyl)pyruvate + L-Glutamate (R00734, EC 2.6.1.1, 2.6.1.9). Catalysed by aspartate aminotransferase: N5W20_01900, N5W20_01905; histidinol-phosphate aminotransferase: hisC.
- Coniferyl alcohol <=> Guaiacyl lignin (R02596, EC 1.11.1.21). Catalysed by catalase-peroxidase: katG.
- 4-Coumaryl alcohol <=> p-Hydroxyphenyl lignin (R04007, EC 1.11.1.21). Catalysed by catalase-peroxidase: katG.
- Dimethylallyl diphosphate <=> tRNA containing 6-isopentenyladenosine. Dimethylallyl diphosphate + tRNA adenine <=> Diphosphate + tRNA containing 6-isopentenyladenosine (R01122, EC 2.5.1.75). Catalysed by tRNA dimethylallyltransferase: miaA (N5W20_07825).
- Dimethylallyl diphosphate <=> 1-Hydroxy-2-methyl-2-butenyl 4-diphosphate. Dimethylallyl diphosphate + 2 Oxidized ferredoxin + H2O <=> 1-Hydroxy-2-methyl-2-butenyl 4-diphosphate + 2 Reduced ferredoxin + 2 H+ (R08210, EC 1.17.7.4). Catalysed by 4-hydroxy-3-methylbut-2-en-1-yl diphosphate reductase: ispH.
- Menaquinone <=> Menaquinol. Menaquinone + H+ + NADH <=> Menaquinol + NAD+ (R02964, EC 1.6.5.2). Catalysed by NAD(P)H dehydrogenase (quinone): wrbA (N5W20_03410).
- Isochorismate <=> (2S,3S)-2,3-Dihydro-2,3-dihydroxybenzoate. Isochorismate + H2O <=> (2S,3S)-2,3-Dihydro-2,3-dihydroxybenzoate + Pyruvate (R03037, EC 3.3.2.1). Catalysed by bifunctional isochorismate lyase / aryl carrier protein: N5W20_01715.
- (2S,3S)-2,3-Dihydro-2,3-dihydroxybenzoate <=> 2,3-Dihydroxybenzoate. (2S,3S)-2,3-Dihydro-2,3-dihydroxybenzoate + NAD+ <=> 2,3-Dihydroxybenzoate + NADH + H+ (R01505, EC 1.3.1.28). Catalysed by 2,3-dihydro-2,3-dihydroxybenzoate dehydrogenase: N5W20_01720.
- 2,3-Dihydroxybenzoate <=> Enterochelin. 6 ATP + 3 2,3-Dihydroxybenzoate + 3 L-Serine <=> Enterochelin + 6 AMP + 6 Diphosphate (R07644, EC 6.3.2.14). Catalysed by bifunctional isochorismate lyase / aryl carrier protein: N5W20_01715; enterobactin synthetase component D / holo-[acyl-carrier protein] synthase: N5W20_01735.
- Phylloquinol <=> Phylloquinone. Phylloquinone + NADH + H+ <=> Phylloquinol + NAD+ (R03816, EC 1.6.5.2). Catalysed by NAD(P)H dehydrogenase (quinone): wrbA.
- 2-Oxoglutarate <=> Succinyl-CoA. 2-Oxoglutarate + CoA + NAD+ <=> Succinyl-CoA + CO2 + NADH + H+ (R08549, EC 1.2.1.105). Catalysed by 2-oxoglutarate dehydrogenase E1 component: N5W20_07400; dihydrolipoyl dehydrogenase: lpdA; 2-oxoglutarate dehydrogenase E2 component (dihydrolipoamide succinyltransferase): odhB (N5W20_07390).
- L-Glutamate <=> 2-Oxoglutarate. 2 L-Glutamate + NADP+ <=> L-Glutamine + 2-Oxoglutarate + NADPH + H+ (R00114, EC 1.4.1.13). Catalysed by glutamate synthase (NADPH) large chain: gltB (N5W20_04775); glutamate synthase (NADPH) small chain: N5W20_04780.
- L-Glutamate <=> L-Glutamyl 5-phosphate. ATP + L-Glutamate <=> ADP + L-Glutamyl 5-phosphate (R00239, EC 2.7.2.11). Catalysed by glutamate 5-kinase: proB (N5W20_02130).
- L-Glutamate <=> N-Acetyl-L-glutamate. Acetyl-CoA + L-Glutamate <=> CoA + N-Acetyl-L-glutamate (R00259, EC 2.3.1.1). Catalysed by glutamate N-acetyltransferase / amino-acid N-acetyltransferase: argJ (N5W20_05225).
- N-Acetyl-L-glutamate <=> N-Acetyl-L-glutamate 5-phosphate. ATP + N-Acetyl-L-glutamate <=> ADP + N-Acetyl-L-glutamate 5-phosphate (R02649, EC 2.7.2.8). Catalysed by acetylglutamate kinase: argB (N5W20_04865).
- Uroporphyrinogen I <=> Coproporphyrinogen I. Uroporphyrinogen I <=> Coproporphyrinogen I + 4 CO2 (R04972, EC 4.1.1.37). Catalysed by uroporphyrinogen decarboxylase: hemE.
- Heme <=> Heme O. Heme + H2O + trans,trans-Farnesyl diphosphate <=> Heme O + Diphosphate (R07411, EC 2.5.1.141). Catalysed by heme o synthase: N5W20_04695.
- 3-Phospho-D-glycerate <=> 3-Phospho-D-glyceroyl phosphate. ATP + 3-Phospho-D-glycerate <=> ADP + 3-Phospho-D-glyceroyl phosphate (R01512, EC 2.7.2.3). Catalysed by phosphoglycerate kinase: N5W20_08840.
- 3-Phospho-D-glycerate <=> 3-Phosphonooxypyruvate. 3-Phospho-D-glycerate + NAD+ <=> 3-Phosphonooxypyruvate + NADH + H+ (R01513, EC 1.1.1.95). Catalysed by D-3-phosphoglycerate dehydrogenase / 2-oxoglutarate reductase: serA (N5W20_02475).
- L-Serine <=> Pyruvate. L-Serine <=> Pyruvate + Ammonia (R00220, EC 4.3.1.19). Catalysed by threonine dehydratase: N5W20_05740.
- L-Serine <=> O-Phospho-L-serine. O-Phospho-L-serine + H2O <=> L-Serine + Orthophosphate (R00582, EC 3.1.3.3). Catalysed by phosphoserine phosphatase: serB (N5W20_07830).
- O-Phospho-L-serine <=> 3-Phosphonooxypyruvate. O-Phospho-L-serine + 2-Oxoglutarate <=> 3-Phosphonooxypyruvate + L-Glutamate (R04173, EC 2.6.1.52). Catalysed by phosphoserine aminotransferase: N5W20_00315.
- L-Cystathionine <=> L-Homocysteine. L-Cystathionine + H2O <=> L-Homocysteine + Ammonia + Pyruvate (R01286, EC 4.4.1.13). Catalysed by cysteine-S-conjugate beta-lyase: metC (N5W20_02465).
- L-Homocysteine <=> L-Methionine. 5-Methyltetrahydrofolate + L-Homocysteine <=> Tetrahydrofolate + L-Methionine (R00946, EC 2.1.1.13). Catalysed by 5-methyltetrahydrofolate--homocysteine methyltransferase: metH (N5W20_00355).
- 2-(2'-Methylthio)ethylmalic acid <=> 3-(2'-Methylthio)ethylmalic acid (R08620, EC 4.2.1.170). Catalysed by 3-isopropylmalate/(R)-2-methylmalate dehydratase large subunit: leuC.
- 2-Oxo-5-methylthiopentanoic acid <=> Homomethionine. 2-Oxo-5-methylthiopentanoic acid + L-Amino acid <=> Homomethionine + 2-Oxo acid (R08622, EC 2.6.1.-). Catalysed by branched-chain amino acid aminotransferase: N5W20_00285, N5W20_09270.
- L-Homocysteine <=> L-Methionine. 5-Methyltetrahydropteroyltri-L-glutamate + L-Homocysteine <=> Tetrahydropteroyltri-L-glutamate + L-Methionine (R04405, EC 2.1.1.14). Catalysed by 5-methyltetrahydropteroyltriglutamate--homocysteine methyltransferase: metE (N5W20_00680).
- 2-Phospho-D-glycerate <=> Phosphoenolpyruvate. 2-Phospho-D-glycerate <=> Phosphoenolpyruvate + H2O (R00658, EC 4.2.1.11). Catalysed by enolase 1/2/3: eno (N5W20_03270).
- 2-Phospho-D-glycerate <=> 3-Phospho-D-glycerate (R01518, EC 5.4.2.12). Catalysed by 2,3-bisphosphoglycerate-independent phosphoglycerate mutase: gpmI (N5W20_01085).
- Ammonia <=> L-Glutamine. L-Glutamine + H2O <=> L-Glutamate + Ammonia (R00256, EC 3.5.1.2, 6.3.5.5). Catalysed by carbamoyl-phosphate synthase large subunit: carB; carbamoyl-phosphate synthase small subunit: carA; phosphoribosylformylglycinamidine synthase subunit PurQ / glutaminase: purQ (N5W20_03150).
- L-Proline <=> (S)-1-Pyrroline-5-carboxylate. L-Proline + NAD+ <=> (S)-1-Pyrroline-5-carboxylate + NADH + H+ (R01248, EC 1.5.1.2). Catalysed by pyrroline-5-carboxylate reductase: proC (N5W20_00175).
- L-Proline <=> (S)-1-Pyrroline-5-carboxylate. L-Proline + NADP+ <=> (S)-1-Pyrroline-5-carboxylate + NADPH + H+ (R01251, EC 1.5.1.2). Catalysed by pyrroline-5-carboxylate reductase: proC.
- L-Proline <=> (S)-1-Pyrroline-5-carboxylate. L-Proline + Quinone <=> (S)-1-Pyrroline-5-carboxylate + Hydroquinone (R01253, EC 1.5.5.2). Catalysed by RHH-type transcriptional regulator, proline utilization regulon repressor / proline dehydrogenase / delta 1-pyrroline-5-carboxylate dehydrogenase: putA (N5W20_08230).
- ATP + Glycerol <=> ADP + sn-Glycerol 3-phosphate (R00847, EC 2.7.1.30). Catalysed by glycerol kinase: glpK (N5W20_04750).
- CDP-diacylglycerol <=> Phosphatidylserine. CDP-diacylglycerol + L-Serine <=> CMP + Phosphatidylserine (R01800, EC 2.7.8.8). Catalysed by CDP-diacylglycerol---serine O-phosphatidyltransferase: N5W20_01385.
- Phosphatidylserine <=> Phosphatidylethanolamine. Phosphatidylserine <=> Phosphatidylethanolamine + CO2 (R02055, EC 4.1.1.65). Catalysed by phosphatidylserine decarboxylase: N5W20_01390.
- Phosphatidate <=> CDP-diacylglycerol. CTP + Phosphatidate <=> Diphosphate + CDP-diacylglycerol (R01799, EC 2.7.7.41). Catalysed by phosphatidate cytidylyltransferase: N5W20_04945.
- Phosphatidate <=> 1-Acyl-sn-glycerol 3-phosphate. Phosphatidate + CoA <=> 1-Acyl-sn-glycerol 3-phosphate + Acyl-CoA (R02241, EC 2.3.1.51). Catalysed by 1-acyl-sn-glycerol-3-phosphate acyltransferase: N5W20_01410.
- Phosphatidylethanolamine <=> Phosphatidyl-N-methylethanolamine. S-Adenosyl-L-methionine + Phosphatidylethanolamine <=> S-Adenosyl-L-homocysteine + Phosphatidyl-N-methylethanolamine (R02056, EC 2.1.1.17). Catalysed by phosphatidylethanolamine/phosphatidyl-N-methylethanolamine N-methyltransferase: N5W20_04705.
- Phosphatidyl-N-methylethanolamine <=> Phosphatidyl-N-dimethylethanolamine. S-Adenosyl-L-methionine + Phosphatidyl-N-methylethanolamine <=> S-Adenosyl-L-homocysteine + Phosphatidyl-N-dimethylethanolamine (R03424, EC 2.1.1.71). Catalysed by phosphatidylethanolamine/phosphatidyl-N-methylethanolamine N-methyltransferase: N5W20_04705.
- Phosphatidyl-N-dimethylethanolamine <=> Phosphatidylcholine. S-Adenosyl-L-methionine + Phosphatidyl-N-dimethylethanolamine <=> S-Adenosyl-L-homocysteine + Phosphatidylcholine (R01320, EC 2.1.1.71). Catalysed by phosphatidylethanolamine/phosphatidyl-N-methylethanolamine N-methyltransferase: N5W20_04705.
- ADP <=> ATP. ATP + NDP <=> ADP + Nucleoside triphosphate (R00331, EC 2.7.4.6). Catalysed by nucleoside-diphosphate kinase: ndk (N5W20_04415).
- L-Glutamate 5-semialdehyde <=> L-Glutamyl 5-phosphate. L-Glutamate 5-semialdehyde + Orthophosphate + NADP+ <=> L-Glutamyl 5-phosphate + NADPH + H+ (R03313, EC 1.2.1.41). Catalysed by glutamate-5-semialdehyde dehydrogenase: N5W20_00225.
- N-Acetyl-L-glutamate 5-semialdehyde <=> N-Acetyl-L-glutamate 5-phosphate. N-Acetyl-L-glutamate 5-semialdehyde + Orthophosphate + NADP+ <=> N-Acetyl-L-glutamate 5-phosphate + NADPH + H+ (R03443, EC 1.2.1.38). Catalysed by N-acetyl-gamma-glutamyl-phosphate reductase: argC (N5W20_00305).
- L-Ornithine <=> Putrescine. L-Ornithine <=> Putrescine + CO2 (R00670, EC 4.1.1.17). Catalysed by ornithine decarboxylase: N5W20_08835.
- S-Adenosylmethioninamine + Putrescine <=> Spermidine. S-Adenosylmethioninamine + Putrescine <=> 5'-Methylthioadenosine + Spermidine (R01920, EC 2.5.1.16). Catalysed by spermidine synthase: speE (N5W20_08830).
- sn-Glycerol 3-phosphate <=> Glycerone phosphate. sn-Glycerol 3-phosphate + NAD+ <=> Glycerone phosphate + NADH + H+ (R00842, EC 1.1.1.94). Catalysed by glycerol-3-phosphate dehydrogenase (NAD(P)+): N5W20_04630.
- sn-Glycerol 3-phosphate <=> Glycerone phosphate. sn-Glycerol 3-phosphate + NADP+ <=> Glycerone phosphate + NADPH + H+ (R00844, EC 1.1.1.94). Catalysed by glycerol-3-phosphate dehydrogenase (NAD(P)+): N5W20_04630.
- sn-Glycerol 3-phosphate <=> Glycerone phosphate. sn-Glycerol 3-phosphate + FAD <=> Glycerone phosphate + FADH2 (R00848, EC 1.1.5.3). Catalysed by glycerol-3-phosphate dehydrogenase: glpD (N5W20_04740).
- sn-Glycerol 3-phosphate <=> 1-Acyl-sn-glycerol 3-phosphate. Acyl phosphate + sn-Glycerol 3-phosphate <=> 1-Acyl-sn-glycerol 3-phosphate + Orthophosphate (R12241, EC 2.3.1.275). Catalysed by acyl phosphate:glycerol-3-phosphate acyltransferase: plsY (N5W20_08720).
- D-Ribulose 5-phosphate <=> D-Xylulose 5-phosphate (R01529, EC 5.1.3.1). Catalysed by ribulose-phosphate 3-epimerase: rpe (N5W20_05910).
- 2-Polyprenyl-6-methoxyphenol <=> 2-Polyprenyl-6-methoxy-1,4-benzoquinone. 2-Polyprenyl-6-methoxyphenol + Oxygen <=> 2-Polyprenyl-6-methoxy-1,4-benzoquinone + H2O (R08773, EC 1.14.13.-). Catalysed by 2-octaprenyl-6-methoxyphenol hydroxylase: N5W20_07670.
- 2-Polyprenyl-6-methoxy-1,4-benzoquinone <=> 2-Polyprenyl-3-methyl-6-methoxy-1,4-benzoquinone. 2-Polyprenyl-6-methoxy-1,4-benzoquinone + S-Adenosyl-L-methionine <=> 2-Polyprenyl-3-methyl-6-methoxy-1,4-benzoquinone + S-Adenosyl-L-homocysteine (R08774). Catalysed by demethylmenaquinone methyltransferase / 2-methoxy-6-polyprenyl-1,4-benzoquinol methylase: N5W20_02970.
- D-Fructose 1,6-bisphosphate <=> Glycerone phosphate + D-Glyceraldehyde 3-phosphate (R01068, EC 4.1.2.13). Catalysed by fructose-bisphosphate aldolase, class II: fbaA (N5W20_08240); fructose-bisphosphate aldolase, class I: N5W20_06260.
- D-Glyceraldehyde 3-phosphate <=> Glycerone phosphate (R01015, EC 5.3.1.1). Catalysed by triosephosphate isomerase (TIM): N5W20_03485.
- D-Glyceraldehyde 3-phosphate <=> 3-Phospho-D-glyceroyl phosphate. D-Glyceraldehyde 3-phosphate + Orthophosphate + NAD+ <=> 3-Phospho-D-glyceroyl phosphate + NADH + H+ (R01061, EC 1.2.1.12). Catalysed by glyceraldehyde 3-phosphate dehydrogenase (phosphorylating): gap (N5W20_08845).
- D-Glyceraldehyde 3-phosphate + D-Fructose 6-phosphate <=> D-Erythrose 4-phosphate + D-Xylulose 5-phosphate. D-Fructose 6-phosphate + D-Glyceraldehyde 3-phosphate <=> D-Erythrose 4-phosphate + D-Xylulose 5-phosphate (R01067, EC 2.2.1.1). Catalysed by transketolase: tkt (N5W20_05120).
- D-Glyceraldehyde 3-phosphate + Sedoheptulose 7-phosphate <=> D-Xylulose 5-phosphate + D-Ribose 5-phosphate. Sedoheptulose 7-phosphate + D-Glyceraldehyde 3-phosphate <=> D-Ribose 5-phosphate + D-Xylulose 5-phosphate (R01641, EC 2.2.1.1). Catalysed by transketolase: tkt.
- D-Ribose 5-phosphate <=> 5-Phospho-alpha-D-ribose 1-diphosphate. ATP + D-Ribose 5-phosphate <=> AMP + 5-Phospho-alpha-D-ribose 1-diphosphate (R01049, EC 2.7.6.1). Catalysed by ribose-phosphate pyrophosphokinase: N5W20_00200.
- D-Ribose 5-phosphate <=> D-Ribulose 5-phosphate (R01056, EC 5.3.1.6). Catalysed by ribose 5-phosphate isomerase A: rpiA (N5W20_05090).
- D-Glyceraldehyde 3-phosphate + Sedoheptulose 7-phosphate <=> D-Erythrose 4-phosphate + D-Fructose 6-phosphate. Sedoheptulose 7-phosphate + D-Glyceraldehyde 3-phosphate <=> D-Erythrose 4-phosphate + D-Fructose 6-phosphate (R08575, EC 2.2.1.2). Catalysed by transaldolase / glucose-6-phosphate isomerase: N5W20_05115.
- D-Fructose 6-phosphate <=> D-Fructose 1,6-bisphosphate. D-Fructose 1,6-bisphosphate + H2O <=> D-Fructose 6-phosphate + Orthophosphate (R00762, EC 3.1.3.11). Catalysed by fructose-1,6-bisphosphatase II / sedoheptulose-1,7-bisphosphatase: glpX (N5W20_07280).
- 2-Oxoadipate <=> Glutaryl-CoA. 2-Oxoadipate + CoA + NAD+ <=> Glutaryl-CoA + CO2 + NADH + H+ (R01933, EC 1.2.1.-). Catalysed by dihydrolipoyl dehydrogenase: lpdA; 2-oxoglutarate dehydrogenase E2 component (dihydrolipoamide succinyltransferase): odhB.
- Indole <=> L-Tryptophan. L-Serine + Indole <=> L-Tryptophan + H2O (R00674, EC 4.2.1.20). Catalysed by tryptophan synthase alpha chain: trpA; tryptophan synthase beta chain: trpB.
- S-Adenosyl-L-methionine <=> S-Adenosylmethioninamine. S-Adenosyl-L-methionine + H+ <=> S-Adenosylmethioninamine + CO2 (R00178, EC 4.1.1.50). Catalysed by S-adenosylmethionine decarboxylase: speD (N5W20_08825).
- Prephenate <=> 3-(4-Hydroxyphenyl)pyruvate. Prephenate + NAD+ <=> 3-(4-Hydroxyphenyl)pyruvate + CO2 + NADH + H+ (R01728, EC 1.3.1.12). Catalysed by cyclohexadieny/prephenate dehydrogenase: N5W20_09440.
- Isocitrate <=> 2-Oxoglutarate. Isocitrate + NAD+ <=> 2-Oxoglutarate + CO2 + NADH + H+ (R00709, EC 1.1.1.41). Catalysed by isocitrate dehydrogenase (NAD+): N5W20_02720.
- (S)-Malate <=> Fumarate. (S)-Malate <=> Fumarate + H2O (R01082, EC 4.2.1.2). Catalysed by fumarate hydratase, class II: N5W20_06075.
- D-Glucose 1-phosphate <=> alpha-D-Glucose 6-phosphate (R00959, EC 5.4.2.2). Catalysed by phosphoglucomutase: pgm (N5W20_07125).
- alpha-D-Glucose 6-phosphate <=> beta-D-Glucose 6-phosphate (R02739, EC 5.3.1.9). Catalysed by transaldolase / glucose-6-phosphate isomerase: N5W20_05115.
- beta-D-Glucose 6-phosphate <=> D-Glucono-1,5-lactone 6-phosphate. beta-D-Glucose 6-phosphate + NADP+ <=> D-Glucono-1,5-lactone 6-phosphate + NADPH + H+ (R02736, EC 1.1.1.363, 1.1.1.49). Catalysed by glucose-6-phosphate 1-dehydrogenase: zwf (N5W20_02115), zwf (N5W20_05105), zwf (N5W20_08975).
- D-Glucono-1,5-lactone 6-phosphate <=> 6-Phospho-D-gluconate. D-Glucono-1,5-lactone 6-phosphate + H2O <=> 6-Phospho-D-gluconate (R02035, EC 3.1.1.31). Catalysed by 6-phosphogluconolactonase: pgl (N5W20_05095).
- 6-Phospho-D-gluconate <=> D-Ribulose 5-phosphate. 6-Phospho-D-gluconate + NADP+ <=> D-Ribulose 5-phosphate + CO2 + NADPH + H+ (R01528, EC 1.1.1.44). Catalysed by 6-phosphogluconate dehydrogenase: gnd (N5W20_05110).
- 6-Phospho-D-gluconate <=> D-Ribulose 5-phosphate. 6-Phospho-D-gluconate + NAD+ <=> D-Ribulose 5-phosphate + CO2 + NADH + H+ (R10221, EC 1.1.1.343). Catalysed by 6-phosphogluconate dehydrogenase: gnd.
- beta-D-Glucose 6-phosphate <=> D-Glucono-1,5-lactone 6-phosphate. beta-D-Glucose 6-phosphate + NAD+ <=> D-Glucono-1,5-lactone 6-phosphate + NADH + H+ (R10907, EC 1.1.1.363). Catalysed by glucose-6-phosphate 1-dehydrogenase: zwf.
- alpha-D-Glucose 6-phosphate <=> beta-D-Fructose 6-phosphate (R02740, EC 5.3.1.9). Catalysed by transaldolase / glucose-6-phosphate isomerase: N5W20_05115.
- alpha-D-Glucose 6-phosphate <=> D-Fructose 6-phosphate (R13199, EC 5.3.1.9). Catalysed by transaldolase / glucose-6-phosphate isomerase: N5W20_05115.
- D-Glucose 1-phosphate <=> D-Glucose 6-phosphate (R08639, EC 5.4.2.2). Catalysed by phosphoglucomutase: pgm.
- D-Glucose 6-phosphate <=> D-Glucose. ATP + D-Glucose <=> ADP + D-Glucose 6-phosphate (R00299, EC 2.7.1.2). Catalysed by glucokinase: glk (N5W20_02880).
- D-Glucose <=> D-Glucono-1,5-lactone. D-Glucose + Quinone <=> D-Glucono-1,5-lactone + Hydroquinone (R00305, EC 1.1.5.9). Catalysed by glucose dehydrogenase: N5W20_08290.
- D-Glucono-1,5-lactone <=> D-Gluconic acid. D-Glucono-1,5-lactone + H2O <=> D-Gluconic acid (R01519, EC 3.1.1.17). Catalysed by gluconolactonase: N5W20_06745.
- D-Gluconic acid <=> 6-Phospho-D-gluconate. ATP + D-Gluconic acid <=> ADP + 6-Phospho-D-gluconate (R01737, EC 2.7.1.12). Catalysed by gluconokinase: N5W20_05085.
- D-Glucose 6-phosphate <=> D-Fructose 6-phosphate (R00771, EC 5.3.1.9). Catalysed by transaldolase / glucose-6-phosphate isomerase: N5W20_05115.
- 1D-myo-Inositol 3-phosphate <=> myo-Inositol. 1D-myo-Inositol 3-phosphate + H2O <=> myo-Inositol + Orthophosphate (R01187, EC 3.1.3.25). Catalysed by myo-inositol-1(or 4)-monophosphatase: N5W20_01600, N5W20_09505.
- L-Homoserine <=> O-Succinyl-L-homoserine. Succinyl-CoA + L-Homoserine <=> CoA + O-Succinyl-L-homoserine (R01777, EC 2.3.1.46). Catalysed by homoserine O-acetyltransferase/O-succinyltransferase: N5W20_03405.
- Succinate <=> Fumarate. Quinone + Succinate <=> Hydroquinone + Fumarate (R02164, EC 1.3.5.1). Catalysed by succinate dehydrogenase flavoprotein subunit: sdhA (N5W20_08020); succinate dehydrogenase iron-sulfur subunit: N5W20_08015; succinate dehydrogenase cytochrome b subunit: sdhC (N5W20_08030); succinate dehydrogenase membrane anchor subunit: sdhD (N5W20_08025).
- L-Threonine <=> 2-Oxobutanoate. L-Threonine <=> 2-Oxobutanoate + Ammonia (R00996, EC 4.3.1.19). Catalysed by threonine dehydratase: N5W20_05740.
- Penicillin <=> Penicilloic acid. Penicillin + H2O <=> Penicilloic acid (R06363, EC 3.5.2.6). Catalysed by beta-lactamase class A: bla (N5W20_01395).
- Fe-coproporphyrin III <=> Coproporphyrin III. Fe-coproporphyrin III + 2 H+ <=> Coproporphyrin III + Fe2+ (R11329, EC 4.99.1.9). Catalysed by protoporphyrin/coproporphyrin ferrochelatase: hemH.
- Aminofructose 6-phosphate <=> Iminoerythrose 4-phosphate. Aminofructose 6-phosphate + D-Ribose 5-phosphate <=> Iminoerythrose 4-phosphate + Sedoheptulose 7-phosphate (R06590, EC 2.2.1.1). Catalysed by transketolase: tkt.
- AMP <=> ADP. ATP + AMP <=> 2 ADP (R00127, EC 2.7.4.3). Catalysed by adenylate kinase: N5W20_00970.
- IMP <=> 1-(5'-Phosphoribosyl)-5-formamido-4-imidazolecarboxamide. IMP + H2O <=> 1-(5'-Phosphoribosyl)-5-formamido-4-imidazolecarboxamide (R01127, EC 3.5.4.10). Catalysed by phosphoribosylaminoimidazolecarboxamide formyltransferase / IMP cyclohydrolase: purH (N5W20_03355).
- IMP <=> Xanthosine 5'-phosphate. IMP + NAD+ + H2O <=> Xanthosine 5'-phosphate + NADH + H+ (R01130, EC 1.1.1.205). Catalysed by IMP dehydrogenase: guaB (N5W20_03330).
- Xanthosine 5'-phosphate <=> Xanthine. Xanthosine 5'-phosphate + Diphosphate <=> Xanthine + 5-Phospho-alpha-D-ribose 1-diphosphate (R02142, EC 2.4.2.22). Catalysed by xanthine phosphoribosyltransferase: gpt (N5W20_01970).
- Xanthosine 5'-phosphate <=> Xanthosine. Xanthosine 5'-phosphate + H2O <=> Xanthosine + Orthophosphate (R02719, EC 3.1.3.5). Catalysed by 5'/3'-nucleotidase: surE (N5W20_03925).
- Sulfate <=> Adenylyl sulfate. ATP + Sulfate <=> Diphosphate + Adenylyl sulfate (R00529, EC 2.7.7.4). Catalysed by bifunctional enzyme CysN/CysC: cysC (N5W20_06140); sulfate adenylyltransferase subunit 2: N5W20_06135.
- L-Asparagine <=> L-Aspartate. ATP + L-Aspartate + L-Glutamine + H2O <=> AMP + Diphosphate + L-Asparagine + L-Glutamate (R00578, EC 6.3.5.4). Catalysed by asparagine synthase (glutamine-hydrolysing): asnB (N5W20_04265).
- Ethanol <=> Acetaldehyde. Ethanol + NADP+ <=> Acetaldehyde + NADPH + H+ (R00746, EC 1.1.1.2). Catalysed by alcohol dehydrogenase (NADP+): N5W20_03495.
- 5-Phosphoribosylamine <=> 5-Phospho-alpha-D-ribose 1-diphosphate. 5-Phosphoribosylamine + Diphosphate + L-Glutamate <=> L-Glutamine + 5-Phospho-alpha-D-ribose 1-diphosphate + H2O (R01072, EC 2.4.2.14). Catalysed by amidophosphoribosyltransferase: purF (N5W20_03520).
- L-Leucine <=> 4-Methyl-2-oxopentanoate. L-Leucine + 2-Oxoglutarate <=> 4-Methyl-2-oxopentanoate + L-Glutamate (R01090, EC 2.6.1.42). Catalysed by branched-chain amino acid aminotransferase: N5W20_00285, N5W20_09270.
- alpha-D-Glucose <=> beta-D-Glucose (R01602, EC 5.1.3.3). Catalysed by aldose 1-epimerase: N5W20_04725.
- beta-D-Glucose <=> beta-D-Glucose 6-phosphate. ATP + beta-D-Glucose <=> ADP + beta-D-Glucose 6-phosphate (R01600, EC 2.7.1.2). Catalysed by glucokinase: glk.
- Apo-[acyl-carrier protein] <=> Acyl-carrier protein. CoA + Apo-[acyl-carrier protein] <=> Adenosine 3',5'-bisphosphate + Acyl-carrier protein (R01625, EC 2.7.8.7). Catalysed by holo-[acyl-carrier protein] synthase: acpS (N5W20_04980); enterobactin synthetase component D / holo-[acyl-carrier protein] synthase: N5W20_01735.
- alpha-D-Glucose <=> alpha-D-Glucose 6-phosphate. ATP + alpha-D-Glucose <=> ADP + alpha-D-Glucose 6-phosphate (R01786, EC 2.7.1.2). Catalysed by glucokinase: glk.
- N-Acetylornithine <=> N-Acetyl-L-glutamate 5-semialdehyde. N-Acetylornithine + 2-Oxoglutarate <=> N-Acetyl-L-glutamate 5-semialdehyde + L-Glutamate (R02283, EC 2.6.1.11). Catalysed by acetylornithine/N-succinyldiaminopimelate aminotransferase: N5W20_08595.
- Prunasin <=> Mandelonitrile. Prunasin + H2O <=> Mandelonitrile + D-Glucose (R02558, EC 3.2.1.21). Catalysed by beta-glucosidase: N5W20_03740.
- Prunasin <=> Amygdalin. Prunasin + D-Glucose <=> Amygdalin + H2O (R02985, EC 3.2.1.21). Catalysed by beta-glucosidase: N5W20_03740.
- 5-Phosphoribosylamine <=> 5'-Phosphoribosylglycinamide. ATP + 5-Phosphoribosylamine + Glycine <=> ADP + Orthophosphate + 5'-Phosphoribosylglycinamide (R04144, EC 6.3.4.13). Catalysed by phosphoribosylamine---glycine ligase: purD (N5W20_01210).
- 5'-Phosphoribosylglycinamide <=> 5'-Phosphoribosyl-N-formylglycinamide. 10-Formyltetrahydrofolate + 5'-Phosphoribosylglycinamide <=> Tetrahydrofolate + 5'-Phosphoribosyl-N-formylglycinamide (R04325, EC 2.1.2.2). Catalysed by phosphoribosylglycinamide formyltransferase 1: purN (N5W20_04410).
- 5'-Phosphoribosyl-N-formylglycinamide <=> 2-(Formamido)-N1-(5'-phosphoribosyl)acetamidine. ATP + 5'-Phosphoribosyl-N-formylglycinamide + L-Glutamine + H2O <=> ADP + Orthophosphate + 2-(Formamido)-N1-(5'-phosphoribosyl)acetamidine + L-Glutamate (R04463, EC 6.3.5.3). Catalysed by phosphoribosylformylglycinamidine synthase subunit PurS: purS (N5W20_03160); phosphoribosylformylglycinamidine synthase subunit PurQ / glutaminase: purQ; phosphoribosylformylglycinamidine synthase subunit PurL: purL (N5W20_03145).
- 2-(Formamido)-N1-(5'-phosphoribosyl)acetamidine <=> Aminoimidazole ribotide. ATP + 2-(Formamido)-N1-(5'-phosphoribosyl)acetamidine <=> ADP + Orthophosphate + Aminoimidazole ribotide (R04208, EC 6.3.3.1). Catalysed by phosphoribosylformylglycinamidine cyclo-ligase: purM (N5W20_04405).
- Aminoimidazole ribotide <=> 5-Carboxyamino-1-(5-phospho-D-ribosyl)imidazole. ATP + Aminoimidazole ribotide + HCO3- <=> ADP + Orthophosphate + 5-Carboxyamino-1-(5-phospho-D-ribosyl)imidazole (R07404, EC 6.3.4.18). Catalysed by 5-(carboxyamino)imidazole ribonucleotide synthase: N5W20_02755.
- 5-Carboxyamino-1-(5-phospho-D-ribosyl)imidazole <=> 1-(5-Phospho-D-ribosyl)-5-amino-4-imidazolecarboxylate (R07405, EC 5.4.99.18). Catalysed by 5-(carboxyamino)imidazole ribonucleotide mutase: purE (N5W20_02760).
- 1-(5-Phospho-D-ribosyl)-5-amino-4-imidazolecarboxylate <=> 1-(5'-Phosphoribosyl)-5-amino-4-(N-succinocarboxamide)-imidazole. ATP + 1-(5-Phospho-D-ribosyl)-5-amino-4-imidazolecarboxylate + L-Aspartate <=> ADP + Orthophosphate + 1-(5'-Phosphoribosyl)-5-amino-4-(N-succinocarboxamide)-imidazole (R04591, EC 6.3.2.6). Catalysed by phosphoribosylaminoimidazole-succinocarboxamide synthase: N5W20_03165.
- 1-(5'-Phosphoribosyl)-5-amino-4-(N-succinocarboxamide)-imidazole <=> 1-(5'-Phosphoribosyl)-5-amino-4-imidazolecarboxamide. 1-(5'-Phosphoribosyl)-5-amino-4-(N-succinocarboxamide)-imidazole <=> Fumarate + 1-(5'-Phosphoribosyl)-5-amino-4-imidazolecarboxamide (R04559, EC 4.3.2.2). Catalysed by adenylosuccinate lyase: purB (N5W20_03175).
- 1-(5'-Phosphoribosyl)-5-amino-4-imidazolecarboxamide <=> 1-(5'-Phosphoribosyl)-5-formamido-4-imidazolecarboxamide. 10-Formyltetrahydrofolate + 1-(5'-Phosphoribosyl)-5-amino-4-imidazolecarboxamide <=> Tetrahydrofolate + 1-(5'-Phosphoribosyl)-5-formamido-4-imidazolecarboxamide (R04560, EC 2.1.2.3). Catalysed by phosphoribosylaminoimidazolecarboxamide formyltransferase / IMP cyclohydrolase: purH.
- 2-Octaprenyl-6-methoxy-1,4-benzoquinone <=> 2-Octaprenyl-3-methyl-6-methoxy-1,4-benzoquinone. 2-Octaprenyl-6-methoxy-1,4-benzoquinone + S-Adenosyl-L-methionine <=> 2-Octaprenyl-3-methyl-6-methoxy-1,4-benzoquinone + S-Adenosyl-L-homocysteine (R04990). Catalysed by demethylmenaquinone methyltransferase / 2-methoxy-6-polyprenyl-1,4-benzoquinol methylase: N5W20_02970.
- 2-Octaprenyl-3-methyl-5-hydroxy-6-methoxy-1,4-benzoquinone <=> Ubiquinone-8. 2-Octaprenyl-3-methyl-5-hydroxy-6-methoxy-1,4-benzoquinone + S-Adenosyl-L-methionine <=> Ubiquinone-8 + S-Adenosyl-L-homocysteine (R05614, EC 2.1.1.64). Catalysed by 2-polyprenyl-6-hydroxyphenyl methylase / 3-demethylubiquinone-9 3-methyltransferase: ubiG.
- Diplopterol <=> Squalene. Squalene + H2O <=> Diplopterol (R07323, EC 4.2.1.129). Catalysed by squalene-hopene/tetraprenyl-beta-curcumene cyclase: shc (N5W20_09470).
- UDP-glucose <=> D-Glucose 1-phosphate. UTP + D-Glucose 1-phosphate <=> Diphosphate + UDP-glucose (R00289, EC 2.7.7.9). Catalysed by UTP--glucose-1-phosphate uridylyltransferase: galU (N5W20_02585).
- D-Fructose <=> D-Fructose 6-phosphate. ATP + D-Fructose <=> ADP + D-Fructose 6-phosphate (R00760, EC 2.7.1.4). Catalysed by fructokinase: N5W20_03965.
- UDP-glucose <=> alpha,alpha'-Trehalose 6-phosphate. UDP-glucose + alpha-D-Glucose 6-phosphate <=> UDP + alpha,alpha'-Trehalose 6-phosphate (R02737, EC 2.4.1.15). Catalysed by trehalose 6-phosphate synthase: N5W20_00135.
- alpha,alpha'-Trehalose 6-phosphate <=> alpha,alpha-Trehalose. alpha,alpha'-Trehalose 6-phosphate + H2O <=> alpha,alpha-Trehalose + Orthophosphate (R02778, EC 3.1.3.12). Catalysed by trehalose 6-phosphate phosphatase: otsB (N5W20_00130).
- Enzyme N6-(dihydrolipoyl)lysine + NAD+ <=> Enzyme N6-(lipoyl)lysine + NADH + H+ (R07618, EC 1.8.1.4). Catalysed by dihydrolipoyl dehydrogenase: lpdA.

## Other genes on the map
- N5W20_02545: thiamine pyrophosphate-binding protein [K01568; EC 4.1.1.1]
- plsX (N5W20_02240): phosphate acyltransferase PlsX [K03621; EC 2.3.1.274]

## Modules complete in this genome
- Valine/isoleucine biosynthesis, pyruvate => valine / 2-oxobutanoate => isoleucine (M00019)
- Cysteine biosynthesis, serine => cysteine (M00021)
- Tryptophan biosynthesis, chorismate => tryptophan (M00023)
- Threonine biosynthesis, aspartate => homoserine => threonine (M00018)
- Leucine biosynthesis, 2-oxoisovalerate => 2-oxoisocaproate (M00432)
- dTDP-L-Rha biosynthesis, Glc-1P => dTDP-L-Rha (M00793)

## Related pathways
- Glycolysis / Gluconeogenesis; Citrate cycle (TCA cycle); Pentose phosphate pathway; Ascorbate and aldarate metabolism; Ubiquinone and other terpenoid-quinone biosynthesis; Arginine biosynthesis; Purine metabolism; Alanine, aspartate and glutamate metabolism; Glycine, serine and threonine metabolism; Monobactam biosynthesis; Cysteine and methionine metabolism; Valine, leucine and isoleucine degradation; Valine, leucine and isoleucine biosynthesis; Lysine biosynthesis; Carbapenem biosynthesis; Histidine metabolism; Tryptophan metabolism; Phenylalanine, tyrosine and tryptophan biosynthesis; Novobiocin biosynthesis; Cyanoamino acid metabolism; Starch and sucrose metabolism; Streptomycin biosynthesis; Polyketide sugar unit biosynthesis; Acarbose and validamycin biosynthesis; Glycerophospholipid metabolism; Glyoxylate and dicarboxylate metabolism; Butanoate metabolism; Riboflavin metabolism; Pantothenate and CoA biosynthesis; Porphyrin metabolism; Terpenoid backbone biosynthesis; Sesquiterpenoid and triterpenoid biosynthesis; Biosynthesis of various plant secondary metabolites; Biosynthesis of siderophore group nonribosomal peptides
